A KEGG organism pathway
Organism: Methylobacterium sp. NI91 (Prokaryotes > Bacteria > Alphaproteobacteria > Methylobacterium)
The steps and any description are KEGG's general ones. This genome's genes are matched to them by orthology.

[Reaction sequence 1]
(1) D-Fructose 6-phosphate <=> D-Mannose 6-phosphate. D-Mannose 6-phosphate <=> D-Fructose 6-phosphate (R00772, EC 5.3.1.8). Catalysed by mannose-1-phosphate guanylyltransferase / mannose-6-phosphate isomerase: GU700_20390, GU700_24045.
(2) D-Mannose 6-phosphate <=> D-Mannose 1-phosphate (R01818, EC 5.4.2.8). Catalysed by phosphomannomutase / phosphoglucomutase: GU700_20340.
(3) D-Mannose 1-phosphate => GDP-mannose. GTP + D-Mannose 1-phosphate <=> Diphosphate + GDP-mannose (R00885, EC 2.7.7.13). Catalysed by mannose-1-phosphate guanylyltransferase / mannose-6-phosphate isomerase: GU700_20390, GU700_24045.

[Further reactions]
* GDP-4-dehydro-6-deoxy-D-mannose => GDP-L-fucose. GDP-L-fucose + NADP+ <=> GDP-4-dehydro-6-deoxy-D-mannose + NADPH + H+ (R05692, EC 1.1.1.271). Catalysed by GDP-L-fucose synthase: GU700_23195.
* D-Fructose => D-Fructose 6-phosphate. ATP + D-Fructose <=> ADP + D-Fructose 6-phosphate (R00760, EC 2.7.1.4). Catalysed by fructokinase: GU700_10515.
* D-Fructose 1,6-bisphosphate => D-Fructose 6-phosphate. D-Fructose 1,6-bisphosphate + H2O <=> D-Fructose 6-phosphate + Orthophosphate (R00762, EC 3.1.3.11). Catalysed by fructose-1,6-bisphosphatase I: GU700_04215; fructose-1,6-bisphosphatase II / sedoheptulose-1,7-bisphosphatase: glpX (GU700_08720).
* D-Fructose 1,6-bisphosphate <=> D-Glyceraldehyde 3-phosphate. D-Fructose 1,6-bisphosphate <=> Glycerone phosphate + D-Glyceraldehyde 3-phosphate (R01068, EC 4.1.2.13). Catalysed by fructose-bisphosphate aldolase, class II: GU700_10755.
* D-Glyceraldehyde 3-phosphate <=> Glycerone phosphate (R01015, EC 5.3.1.1). Catalysed by triosephosphate isomerase (TIM): GU700_23420.
* D-Fructose 1-phosphate <=> Glycerone phosphate + D-Glyceraldehyde (R02568, EC 4.1.2.13). Catalysed by fructose-bisphosphate aldolase, class II: GU700_10755.
* D-Fructose 1-phosphate => D-Fructose 1,6-bisphosphate. ATP + D-Fructose 1-phosphate <=> ADP + D-Fructose 1,6-bisphosphate (R13203, EC 2.7.1.56). Catalysed by 1-phosphofructokinase: pfkB (GU700_05230).
* D-Fructose => D-Fructose 1-phosphate. Protein N(pi)-phospho-L-histidine + D-Fructose <=> Protein histidine + D-Fructose 1-phosphate (R03232, EC 2.7.1.202). Catalysed by fructose PTS system EIIBC or EIIC component: GU700_05235.
* D-Mannose => D-Mannose 6-phosphate. Protein N(pi)-phospho-L-histidine + D-Mannose <=> Protein histidine + D-Mannose 6-phosphate (R02630, EC 2.7.1.191). Catalysed by mannose PTS system EIIA component: GU700_05180.
* 1,4-beta-D-Mannan => D-Mannose. 1,4-beta-D-Mannan + (n-1) H2O <=> n D-Mannose (R01332, EC 3.2.1.78). Catalysed by mannan endo-1,4-beta-mannosidase: GU700_01115.
* 2,4-Diketo-3-deoxy-L-fuconate => (S)-Lactate. 2,4-Diketo-3-deoxy-L-fuconate + H2O <=> (S)-Lactate + Pyruvate (R10691, EC 3.7.1.26). Catalysed by 2,4-didehydro-3-deoxy-L-rhamnonate hydrolase: GU700_19795.
* L-Fuculose 1-phosphate => (S)-Lactaldehyde + Glycerone phosphate. L-Fuculose 1-phosphate <=> Glycerone phosphate + (S)-Lactaldehyde (R02262, EC 4.1.2.17). Catalysed by L-fuculose-phosphate aldolase: GU700_23940.

[Compounds on the reference map, across all species]
D-Fructose 6-phosphate; D-Fructose; GDP-mannose; Glycerone phosphate; D-Glyceraldehyde 3-phosphate; D-Mannose; (S)-Lactate; L-Sorbose; alpha-D-Glucose; D-Mannose 6-phosphate; GDP-L-fucose; D-Fructose 1,6-bisphosphate; Mannitol; (S)-Lactaldehyde; Mannan; L-Rhamnose; D-Glyceraldehyde; D-Mannose 1-phosphate; D-Mannitol 1-phosphate; beta-D-Fructose 2,6-bisphosphate; D-Sorbitol; L-Rhamnulose; GDP-D-mannuronate; L-Fucose; D-Fructose 1-phosphate; Sorbitol 6-phosphate; L-Fuculose 1-phosphate; L-Rhamnulose 1-phosphate; GDP-4-dehydro-6-deoxy-D-mannose; Fructan; D-Allose; L-Fuconate; L-Fuculose; (Alginate)n; L-Rhamnonate; L-Rhamnofuranose; 1,4-beta-D-Mannan; Sorbose 1-phosphate; D-Allose 6-phosphate; GDP-6-deoxy-D-talose; L-Fucose 1-phosphate; L-Rhamnono-1,4-lactone; GDP-6-deoxy-D-mannose; beta-D-Fructose 2-phosphate; 2-Dehydro-3-deoxy-L-fuconate; 2-Dehydro-3-deoxy-L-rhamnonate; (beta-D-Mannuronate)n; Oligouronide with 4-deoxy-alpha-L-erythro-hex-4-enopyranuronosyl group; ADP-mannose; 2-(alpha-D-Mannosyl)-3-phosphoglycerate; 2-O-(alpha-D-Mannosyl)-D-glycerate; L-Fucono-1,5-lactone; D-Allulose 6-phosphate; 2,4-Diketo-3-deoxy-L-fuconate; beta-L-Fucopyranose

Name of this pathway: Fructose and mannose metabolism - Methylobacterium sp. NI91
KEGG pathway meni00051
Class: Metabolism > Carbohydrate metabolism

[Modules complete in this genome]
* GDP-Man biosynthesis, Fru-6P => GDP-Man (M01000)

[Related pathways]
* Glycolysis / Gluconeogenesis; Galactose metabolism; Ascorbate and aldarate metabolism; Amino sugar and nucleotide sugar metabolism; Pyruvate metabolism
